Monoterpenoid biosynthesis in Alkalihalobacillus alcalophilus ATCC 27647 = CGMCC 1.3604
Subsystem of 1218173.9 (emmamglass/ProbioticsAndWomensHealth), a genome-scale metabolic model of Alkalihalobacillus alcalophilus ATCC 27647 = CGMCC 1.3604. It holds 4 reactions and 1 gene.
The model file names no subsystems; reactions are grouped by the subsystem or pathway that their identifiers have in BiGG, VMH, KEGG or MetaCyc, so a group may be only a fragment of its pathway.

- NADPH + O2 + H+ + Limonene => (-)-trans-Carveol + H2O + NADP in the cytosol. (-)-Limonene,NADPH:oxygen oxidoreductase (6-hydroxylating) (EC 1.14.13.48), encoded by ag:AAC25032.
- NADP + (-)-trans-Carveol <=> Carvol + NADPH + H+ in the cytosol. Carveol Dehydrogenase (EC 1.1.1.243), encoded by ag:AAC25032.
- NADPH + O2 + H+ + Limonene => Perillyl alcohol + H2O + NADP in the cytosol. (-)-Limonene,NADPH:oxygen oxidoreductase (7-hydroxylating) (EC 1.14.13.49), encoded by ag:AAC25032.
- H2O + Geranyldiphosphate <=> Fenchyl alcohol + PPi + H+ in the cytosol. Geranyl-Diphosphate Diphosphate-Lyase [Cyclizing, (-)-Endo-Fenchol-Forming] (EC 4.2.3.10), no gene assigned.